2775506928_genes (wtscott31/megasphaera-mjr8396c-gem): glycogen degradation I
Organism: an organism or community that the file does not name
21 reactions and 5 genes.

1. sucrose glucohydrolase (rxn00575_c0), EC 3.2.1.20
   H2O + Sucrose → D-Glucose + D-Fructose  (cytosol)
   Genes: 2776381280 or 2776382560

2. Amylomaltase (maltotriose) (rxn08126_c0), EC 2.4.1.25
   Maltose + Amylotriose ⇌ D-Glucose + Maltotetraose  (cytosol)
   Genes: 2776382560

3. Amylomaltase (maltotetraose) (rxn08127_c0), EC 2.4.1.25
   Maltose + Maltotetraose ⇌ D-Glucose + Maltopentaose  (cytosol)
   Genes: 2776382560

4. Amylomaltase (maltopentaose) (rxn08128_c0), EC 2.4.1.25
   Maltose + Maltopentaose ⇌ D-Glucose + Maltohexaose  (cytosol)
   Genes: 2776382560

5. Amylomaltase (maltohexaose) (rxn08129_c0), EC 2.4.1.25
   Maltose + Maltohexaose ⇌ D-Glucose + Maltoheptaose  (cytosol)
   Genes: 2776382560

6. D-Ribose 1,5-phosphomutase (rxn00778_c0), EC 5.4.2.2
   Ribose 1-phosphate ⇌ ribose-5-phosphate  (cytosol)
   Genes: 2776381848 or 2776382199

7. alpha-D-Hexose 1-phosphate 1,6-phosphomutase (rxn02379_c0), EC 5.4.2.2
   alpha-D-Hexose 1-phosphate ⇌ alpha-D-Hexose 6-phosphate  (cytosol)
   Genes: 2776382199

8. Maltodextrin glucosidase (maltotriose) (rxn05746_c0), EC 3.2.1.20
   H2O + Amylotriose → Maltose + D-Glucose  (cytosol)
   Genes: 2776381280 or 2776382560

9. maltose glucohydrolase (rxn00022_c0), EC 3.2.1.20
   H2O + Maltose → 2 D-Glucose  (cytosol)
   Genes: 2776381280 or 2776382560

10. 1,4-alpha-D-Glucan:orthophosphate alpha-D-glucosyltransferase (rxn06096_c0), EC 2.4.1.1
   Phosphate + Starch → Glucose-1-phosphate + Amylose  (cytosol)
   Genes: 2776382563

11. alpha-D-Glucose 1-phosphate 1,6-phosphomutase (rxn00704_c0), EC 5.4.2.2
   Glucose-1-phosphate ⇌ D-glucose-6-phosphate  (cytosol)
   Genes: 2776382199

12. glycogen phosphorylase (rxn10363_c0), EC 2.4.1.1
   Phosphate + branching glycogen ⇌ Glucose-1-phosphate + glycogen(n-1)branch  (cytosol)
   Genes: 2776382563

13. alpha-D-glucose 1,6-phosphomutase (rxn12204_c0), EC 5.4.2.2
   Glucose-1-phosphate ⇌ beta-D-Glucose 6-phosphate  (cytosol)
   Genes: 2776382199

14. Maltodextrin glucosidase (dextrin) (rxn09989_c0), EC 3.2.1.20
   5 H2O + Dextrin → 6 D-Glucose  (cytosol)
   Genes: 2776381280 or 2776382560

15. maltose glucohydrolase (rxn15010_c0), EC 3.2.1.20
   H2O + alpha-Maltose → 2 ALPHA-D-GLUCOSE  (cytosol)
   Genes: 2776381280 or 2776382560

16. maltose glucohydrolase (rxn15011_c0), EC 3.2.1.20
   H2O + beta-Maltose → 2 ALPHA-D-GLUCOSE  (cytosol)
   Genes: 2776381280 or 2776382560

17. sucrose glucohydrolase (rxn15067_c0), EC 3.2.1.20
   H2O + Sucrose → D-Fructose + beta-D-Glucose  (cytosol)
   Genes: 2776381280 or 2776382560

18. sucrose glucohydrolase (rxn15068_c0), EC 3.2.1.20
   H2O + Sucrose → D-Fructose + ALPHA-D-GLUCOSE  (cytosol)
   Genes: 2776381280 or 2776382560

19. D-Ribose 1,5-phosphomutase (rxn15115_c0), EC 5.4.2.2
   Ribose 1-phosphate ⇌ alpha-D-Ribose 5-phosphate  (cytosol)
   Genes: 2776381848 or 2776382199

20. R06185 (rxn15594_c0), EC 2.4.1.1
   Phosphate + Dextrin → Glucose-1-phosphate + Amylose  (cytosol)
   Genes: 2776382563

21. maltodextrin glucosidase (rxn90024_c0), EC 3.2.1.20
   3 H2O + Maltodextrin → 4 D-Glucose  (cytosol)
   Genes: 2776381280 or 2776382560